# Fatty acid metabolism - Peribacillus sp. R9-11
KEGG pathway peri01212
Organism: Peribacillus sp. R9-11 (Prokaryotes > Bacteria > Bacilli > Peribacillus)
Derived from the reference map by orthology, which does not show that the pathway is active here.
Class: Pathway map

Fatty acid biosynthesis, elongation (module M00083, complete in this genome)
Step 1: Acetyl-[acyl-carrier protein] + Malonyl-[acyl-carrier protein] => Acetoacetyl-[acp]. Acetyl-[acyl-carrier protein] + Malonyl-[acyl-carrier protein] <=> Acetoacetyl-[acp] + CO2 + Acyl-carrier protein (R04355, EC 2.3.1.179). Catalysed by 3-oxoacyl-[acyl-carrier-protein] synthase II: fabF (RE409_06860).
Step 2: Acetoacetyl-[acp] => (3R)-3-Hydroxybutanoyl-[acyl-carrier protein]. (3R)-3-Hydroxybutanoyl-[acyl-carrier protein] + NADP+ <=> Acetoacetyl-[acp] + NADPH + H+ (R04533, EC 1.1.1.100). Catalysed by 3-oxoacyl-[acyl-carrier protein] reductase: RE409_07765, fabG (RE409_08590), RE409_09140, RE409_10770, RE409_12510, RE409_13995, RE409_14335, RE409_14585, RE409_16565, RE409_22685, RE409_24055.
Step 3: (3R)-3-Hydroxybutanoyl-[acyl-carrier protein] => But-2-enoyl-[acyl-carrier protein]. (3R)-3-Hydroxybutanoyl-[acyl-carrier protein] <=> But-2-enoyl-[acyl-carrier protein] + H2O (R04428, EC 4.2.1.59). Catalysed by 3-hydroxyacyl-[acyl-carrier-protein] dehydratase: fabZ (RE409_22790), fabZ (RE409_26430).
Step 4: But-2-enoyl-[acyl-carrier protein] => Butyryl-[acp]. Butyryl-[acp] + NAD+ <=> But-2-enoyl-[acyl-carrier protein] + NADH + H+ (R04429, EC 1.3.1.9). Catalysed by enoyl-[acyl-carrier protein] reductase I: fabI (RE409_06970); enoyl-[acyl-carrier protein] reductase II: RE409_05560. Alternatively: Butyryl-[acp] + NADP+ <=> But-2-enoyl-[acyl-carrier protein] + NADPH + H+ (R04430, EC 1.3.1.10, 1.3.1.104). Catalysed by enoyl-[acyl-carrier protein] reductase I: fabI; enoyl-[acyl-carrier protein] reductase III: fabL (RE409_03550).
Step 5: Butyryl-[acp] + Malonyl-[acyl-carrier protein] => 3-Oxohexanoyl-[acp]. Butyryl-[acp] + Malonyl-[acyl-carrier protein] <=> 3-Oxohexanoyl-[acp] + CO2 + Acyl-carrier protein (R04952, EC 2.3.1.179). Catalysed by 3-oxoacyl-[acyl-carrier-protein] synthase II: fabF.
Step 6: 3-Oxohexanoyl-[acp] => (3R)-3-Hydroxyhexanoyl-[acyl-carrier protein]. (3R)-3-Hydroxyhexanoyl-[acyl-carrier protein] + NADP+ <=> 3-Oxohexanoyl-[acp] + NADPH + H+ (R04953, EC 1.1.1.100). Catalysed by 3-oxoacyl-[acyl-carrier protein] reductase: RE409_07765, fabG, RE409_09140, RE409_10770, RE409_12510, RE409_13995, RE409_14335, RE409_14585, RE409_16565, RE409_22685, RE409_24055.
Step 7: (3R)-3-Hydroxyhexanoyl-[acyl-carrier protein] => trans-Hex-2-enoyl-[acp]. (3R)-3-Hydroxyhexanoyl-[acyl-carrier protein] <=> trans-Hex-2-enoyl-[acp] + H2O (R04954, EC 4.2.1.59). Catalysed by 3-hydroxyacyl-[acyl-carrier-protein] dehydratase: fabZ.
Step 8: trans-Hex-2-enoyl-[acp] => Hexanoyl-[acp]. Hexanoyl-[acp] + NAD+ <=> trans-Hex-2-enoyl-[acp] + NADH + H+ (R04955, EC 1.3.1.9). Catalysed by enoyl-[acyl-carrier protein] reductase I: fabI; enoyl-[acyl-carrier protein] reductase II: RE409_05560. Alternatively: Hexanoyl-[acp] + NADP+ <=> trans-Hex-2-enoyl-[acp] + NADPH + H+ (R04956, EC 1.3.1.10, 1.3.1.104). Catalysed by enoyl-[acyl-carrier protein] reductase I: fabI; enoyl-[acyl-carrier protein] reductase III: fabL.
Step 9: Hexanoyl-[acp] + Malonyl-[acyl-carrier protein] => 3-Oxooctanoyl-[acp]. Hexanoyl-[acp] + Malonyl-[acyl-carrier protein] <=> 3-Oxooctanoyl-[acp] + CO2 + Acyl-carrier protein (R04957, EC 2.3.1.179). Catalysed by 3-oxoacyl-[acyl-carrier-protein] synthase II: fabF.
Step 10: 3-Oxooctanoyl-[acp] => (3R)-3-Hydroxyoctanoyl-[acyl-carrier protein]. (3R)-3-Hydroxyoctanoyl-[acyl-carrier protein] + NADP+ <=> 3-Oxooctanoyl-[acp] + NADPH + H+ (R04536, EC 1.1.1.100). Catalysed by 3-oxoacyl-[acyl-carrier protein] reductase: RE409_07765, fabG, RE409_09140, RE409_10770, RE409_12510, RE409_13995, RE409_14335, RE409_14585, RE409_16565, RE409_22685, RE409_24055.
Step 11: (3R)-3-Hydroxyoctanoyl-[acyl-carrier protein] => trans-Oct-2-enoyl-[acp]. (3R)-3-Hydroxyoctanoyl-[acyl-carrier protein] <=> trans-Oct-2-enoyl-[acp] + H2O (R04537, EC 4.2.1.59). Catalysed by 3-hydroxyacyl-[acyl-carrier-protein] dehydratase: fabZ.
Step 12: trans-Oct-2-enoyl-[acp] => Octanoyl-[acp]. Octanoyl-[acp] + NAD+ <=> trans-Oct-2-enoyl-[acp] + NADH + H+ (R04958, EC 1.3.1.9). Catalysed by enoyl-[acyl-carrier protein] reductase I: fabI; enoyl-[acyl-carrier protein] reductase II: RE409_05560. Alternatively: Octanoyl-[acp] + NADP+ <=> trans-Oct-2-enoyl-[acp] + NADPH + H+ (R04959, EC 1.3.1.10, 1.3.1.104). Catalysed by enoyl-[acyl-carrier protein] reductase I: fabI; enoyl-[acyl-carrier protein] reductase III: fabL.
Step 13: Octanoyl-[acp] + Malonyl-[acyl-carrier protein] => 3-Oxodecanoyl-[acp]. Octanoyl-[acp] + Malonyl-[acyl-carrier protein] <=> 3-Oxodecanoyl-[acp] + CO2 + Acyl-carrier protein (R04960, EC 2.3.1.179). Catalysed by 3-oxoacyl-[acyl-carrier-protein] synthase II: fabF.
Step 14: 3-Oxodecanoyl-[acp] => (3R)-3-Hydroxydecanoyl-[acyl-carrier protein]. (3R)-3-Hydroxydecanoyl-[acyl-carrier protein] + NADP+ <=> 3-Oxodecanoyl-[acp] + NADPH (R04534, EC 1.1.1.100). Catalysed by 3-oxoacyl-[acyl-carrier protein] reductase: RE409_07765, fabG, RE409_09140, RE409_10770, RE409_12510, RE409_13995, RE409_14335, RE409_14585, RE409_16565, RE409_22685, RE409_24055.
Step 15: (3R)-3-Hydroxydecanoyl-[acyl-carrier protein] => trans-Dec-2-enoyl-[acp]. (3R)-3-Hydroxydecanoyl-[acyl-carrier protein] <=> trans-Dec-2-enoyl-[acp] + H2O (R04535, EC 4.2.1.59). Catalysed by 3-hydroxyacyl-[acyl-carrier-protein] dehydratase: fabZ.
Step 16: trans-Dec-2-enoyl-[acp] => Decanoyl-[acp]. Decanoyl-[acp] + NAD+ <=> trans-Dec-2-enoyl-[acp] + NADH + H+ (R04961, EC 1.3.1.9). Catalysed by enoyl-[acyl-carrier protein] reductase I: fabI; enoyl-[acyl-carrier protein] reductase II: RE409_05560. Alternatively: Decanoyl-[acp] + NADP+ <=> trans-Dec-2-enoyl-[acp] + NADPH + H+ (R04962, EC 1.3.1.10, 1.3.1.104). Catalysed by enoyl-[acyl-carrier protein] reductase I: fabI; enoyl-[acyl-carrier protein] reductase III: fabL.
Step 17: Decanoyl-[acp] + Malonyl-[acyl-carrier protein] => 3-Oxododecanoyl-[acp]. Decanoyl-[acp] + Malonyl-[acyl-carrier protein] <=> 3-Oxododecanoyl-[acp] + CO2 + Acyl-carrier protein (R04963, EC 2.3.1.179). Catalysed by 3-oxoacyl-[acyl-carrier-protein] synthase II: fabF.
Step 18: 3-Oxododecanoyl-[acp] => (3R)-3-Hydroxydodecanoyl-[acyl-carrier protein]. (3R)-3-Hydroxydodecanoyl-[acyl-carrier protein] + NADP+ <=> 3-Oxododecanoyl-[acp] + NADPH + H+ (R04964, EC 1.1.1.100). Catalysed by 3-oxoacyl-[acyl-carrier protein] reductase: RE409_07765, fabG, RE409_09140, RE409_10770, RE409_12510, RE409_13995, RE409_14335, RE409_14585, RE409_16565, RE409_22685, RE409_24055.
Step 19: (3R)-3-Hydroxydodecanoyl-[acyl-carrier protein] => trans-Dodec-2-enoyl-[acp]. (3R)-3-Hydroxydodecanoyl-[acyl-carrier protein] <=> trans-Dodec-2-enoyl-[acp] + H2O (R04965, EC 4.2.1.59). Catalysed by 3-hydroxyacyl-[acyl-carrier-protein] dehydratase: fabZ.
Step 20: trans-Dodec-2-enoyl-[acp] => Dodecanoyl-[acyl-carrier protein]. Dodecanoyl-[acyl-carrier protein] + NAD+ <=> trans-Dodec-2-enoyl-[acp] + NADH + H+ (R04724, EC 1.3.1.9). Catalysed by enoyl-[acyl-carrier protein] reductase I: fabI; enoyl-[acyl-carrier protein] reductase II: RE409_05560. Alternatively: Dodecanoyl-[acyl-carrier protein] + NADP+ <=> trans-Dodec-2-enoyl-[acp] + NADPH + H+ (R04725, EC 1.3.1.10, 1.3.1.104). Catalysed by enoyl-[acyl-carrier protein] reductase I: fabI; enoyl-[acyl-carrier protein] reductase III: fabL.
Step 21: Dodecanoyl-[acyl-carrier protein] + Malonyl-[acyl-carrier protein] => 3-Oxotetradecanoyl-[acp]. Dodecanoyl-[acyl-carrier protein] + Malonyl-[acyl-carrier protein] <=> 3-Oxotetradecanoyl-[acp] + CO2 + Acyl-carrier protein (R04726, EC 2.3.1.179). Catalysed by 3-oxoacyl-[acyl-carrier-protein] synthase II: fabF.
Step 22: 3-Oxotetradecanoyl-[acp] => (3R)-3-Hydroxytetradecanoyl-[acyl-carrier protein]. (3R)-3-Hydroxytetradecanoyl-[acyl-carrier protein] + NADP+ <=> 3-Oxotetradecanoyl-[acp] + NADPH + H+ (R04566, EC 1.1.1.100). Catalysed by 3-oxoacyl-[acyl-carrier protein] reductase: RE409_07765, fabG, RE409_09140, RE409_10770, RE409_12510, RE409_13995, RE409_14335, RE409_14585, RE409_16565, RE409_22685, RE409_24055.
Step 23: (3R)-3-Hydroxytetradecanoyl-[acyl-carrier protein] => trans-Tetradec-2-enoyl-[acp]. (3R)-3-Hydroxytetradecanoyl-[acyl-carrier protein] <=> trans-Tetradec-2-enoyl-[acp] + H2O (R04568, EC 4.2.1.59). Catalysed by 3-hydroxyacyl-[acyl-carrier-protein] dehydratase: fabZ.
Step 24: trans-Tetradec-2-enoyl-[acp] => Tetradecanoyl-[acp]. Tetradecanoyl-[acp] + NAD+ <=> trans-Tetradec-2-enoyl-[acp] + NADH + H+ (R04966, EC 1.3.1.9). Catalysed by enoyl-[acyl-carrier protein] reductase I: fabI; enoyl-[acyl-carrier protein] reductase II: RE409_05560. Alternatively: Tetradecanoyl-[acp] + NADP+ <=> trans-Tetradec-2-enoyl-[acp] + NADPH + H+ (R04967, EC 1.3.1.10, 1.3.1.104). Catalysed by enoyl-[acyl-carrier protein] reductase I: fabI; enoyl-[acyl-carrier protein] reductase III: fabL.
Step 25: Tetradecanoyl-[acp] + Malonyl-[acyl-carrier protein] => 3-Oxohexadecanoyl-[acp]. Tetradecanoyl-[acp] + Malonyl-[acyl-carrier protein] <=> 3-Oxohexadecanoyl-[acp] + CO2 + Acyl-carrier protein (R04968, EC 2.3.1.179). Catalysed by 3-oxoacyl-[acyl-carrier-protein] synthase II: fabF.
Step 26: 3-Oxohexadecanoyl-[acp] => (3R)-3-Hydroxypalmitoyl-[acyl-carrier protein]. (3R)-3-Hydroxypalmitoyl-[acyl-carrier protein] + NADP+ <=> 3-Oxohexadecanoyl-[acp] + NADPH + H+ (R04543, EC 1.1.1.100). Catalysed by 3-oxoacyl-[acyl-carrier protein] reductase: RE409_07765, fabG, RE409_09140, RE409_10770, RE409_12510, RE409_13995, RE409_14335, RE409_14585, RE409_16565, RE409_22685, RE409_24055.
Step 27: (3R)-3-Hydroxypalmitoyl-[acyl-carrier protein] => trans-Hexadec-2-enoyl-[acp]. (3R)-3-Hydroxypalmitoyl-[acyl-carrier protein] <=> trans-Hexadec-2-enoyl-[acp] + H2O (R04544, EC 4.2.1.59). Catalysed by 3-hydroxyacyl-[acyl-carrier-protein] dehydratase: fabZ.
Step 28: trans-Hexadec-2-enoyl-[acp] => Hexadecanoyl-[acp]. Hexadecanoyl-[acp] + NAD+ <=> trans-Hexadec-2-enoyl-[acp] + NADH + H+ (R04969, EC 1.3.1.9). Catalysed by enoyl-[acyl-carrier protein] reductase I: fabI; enoyl-[acyl-carrier protein] reductase II: RE409_05560. Alternatively: Hexadecanoyl-[acp] + NADP+ <=> trans-Hexadec-2-enoyl-[acp] + NADPH + H+ (R04970, EC 1.3.1.10, 1.3.1.104). Catalysed by enoyl-[acyl-carrier protein] reductase I: fabI; enoyl-[acyl-carrier protein] reductase III: fabL.

beta-Oxidation (module M00087, complete in this genome)
Step 1: Palmitoyl-CoA => trans-Hexadec-2-enoyl-CoA. Palmitoyl-CoA + FAD <=> trans-Hexadec-2-enoyl-CoA + FADH2 (R01279, EC 1.3.8.7, 1.3.8.8). Catalysed by acyl-CoA dehydrogenase: RE409_07595, RE409_12505, RE409_13460, RE409_15275, RE409_15355, RE409_29355; long-chain-acyl-CoA dehydrogenase: RE409_03480.
Step 2: trans-Hexadec-2-enoyl-CoA <=> (S)-3-Hydroxyhexadecanoyl-CoA. (S)-3-Hydroxyhexadecanoyl-CoA <=> trans-Hexadec-2-enoyl-CoA + H2O (R04738, EC 4.2.1.17). Catalysed by enoyl-CoA hydratase: RE409_05515; enoyl-CoA hydratase: RE409_20420.
Step 3: (S)-3-Hydroxyhexadecanoyl-CoA <=> 3-Oxopalmitoyl-CoA. (S)-3-Hydroxyhexadecanoyl-CoA + NAD+ <=> 3-Oxopalmitoyl-CoA + NADH + H+ (R04737, EC 1.1.1.35). Catalysed by 3-hydroxyacyl-CoA dehydrogenase: RE409_25500.
Step 4: 3-Oxopalmitoyl-CoA <=> Tetradecanoyl-CoA + Acetyl-CoA. Tetradecanoyl-CoA + Acetyl-CoA <=> CoA + 3-Oxopalmitoyl-CoA (R03991, EC 2.3.1.16). Catalysed by acetyl-CoA acyltransferase: RE409_03485, RE409_25495.
Step 5: Tetradecanoyl-CoA => trans-Tetradec-2-enoyl-CoA. Tetradecanoyl-CoA + FAD <=> trans-Tetradec-2-enoyl-CoA + FADH2 (R03990, EC 1.3.8.7, 1.3.8.8). Catalysed by acyl-CoA dehydrogenase: RE409_07595, RE409_12505, RE409_13460, RE409_15275, RE409_15355, RE409_29355; long-chain-acyl-CoA dehydrogenase: RE409_03480.
Step 6: trans-Tetradec-2-enoyl-CoA <=> (S)-3-Hydroxytetradecanoyl-CoA. (S)-3-Hydroxytetradecanoyl-CoA <=> trans-Tetradec-2-enoyl-CoA + H2O (R04740, EC 4.2.1.17). Catalysed by enoyl-CoA hydratase: RE409_05515; enoyl-CoA hydratase: RE409_20420.
Step 7: (S)-3-Hydroxytetradecanoyl-CoA <=> 3-Oxotetradecanoyl-CoA. (S)-3-Hydroxytetradecanoyl-CoA + NAD+ <=> 3-Oxotetradecanoyl-CoA + NADH (R04739, EC 1.1.1.35). Catalysed by 3-hydroxyacyl-CoA dehydrogenase: RE409_25500.
Step 8: 3-Oxotetradecanoyl-CoA <=> Lauroyl-CoA + Acetyl-CoA. Lauroyl-CoA + Acetyl-CoA <=> CoA + 3-Oxotetradecanoyl-CoA (R03858, EC 2.3.1.16). Catalysed by acetyl-CoA acyltransferase: RE409_03485, RE409_25495.
Step 9: Lauroyl-CoA => 2-trans-Dodecenoyl-CoA. Lauroyl-CoA + FAD <=> 2-trans-Dodecenoyl-CoA + FADH2 (R03857, EC 1.3.8.7, 1.3.8.8). Catalysed by acyl-CoA dehydrogenase: RE409_07595, RE409_12505, RE409_13460, RE409_15275, RE409_15355, RE409_29355; long-chain-acyl-CoA dehydrogenase: RE409_03480.
Step 10: 2-trans-Dodecenoyl-CoA <=> (S)-3-Hydroxydodecanoyl-CoA. (S)-3-Hydroxydodecanoyl-CoA <=> 2-trans-Dodecenoyl-CoA + H2O (R04170, EC 4.2.1.17). Catalysed by enoyl-CoA hydratase: RE409_05515; enoyl-CoA hydratase: RE409_20420.
Step 11: (S)-3-Hydroxydodecanoyl-CoA <=> 3-Oxododecanoyl-CoA. (S)-3-Hydroxydodecanoyl-CoA + NAD+ <=> 3-Oxododecanoyl-CoA + NADH + H+ (R04741, EC 1.1.1.35). Catalysed by 3-hydroxyacyl-CoA dehydrogenase: RE409_25500.
Step 12: 3-Oxododecanoyl-CoA <=> Decanoyl-CoA + Acetyl-CoA. Decanoyl-CoA + Acetyl-CoA <=> CoA + 3-Oxododecanoyl-CoA (R04742, EC 2.3.1.16). Catalysed by acetyl-CoA acyltransferase: RE409_03485, RE409_25495.
Step 13: Decanoyl-CoA => trans-Dec-2-enoyl-CoA. Decanoyl-CoA + FAD <=> trans-Dec-2-enoyl-CoA + FADH2 (R04754, EC 1.3.8.7, 1.3.8.8). Catalysed by acyl-CoA dehydrogenase: RE409_07595, RE409_12505, RE409_13460, RE409_15275, RE409_15355, RE409_29355; long-chain-acyl-CoA dehydrogenase: RE409_03480.
Step 14: trans-Dec-2-enoyl-CoA <=> (S)-Hydroxydecanoyl-CoA. (S)-Hydroxydecanoyl-CoA <=> trans-Dec-2-enoyl-CoA + H2O (R04744, EC 4.2.1.17). Catalysed by enoyl-CoA hydratase: RE409_05515; enoyl-CoA hydratase: RE409_20420.
Step 15: (S)-Hydroxydecanoyl-CoA <=> 3-Oxodecanoyl-CoA. (S)-Hydroxydecanoyl-CoA + NAD+ <=> 3-Oxodecanoyl-CoA + NADH + H+ (R04743, EC 1.1.1.35). Catalysed by 3-hydroxyacyl-CoA dehydrogenase: RE409_25500.
Step 16: 3-Oxodecanoyl-CoA <=> Octanoyl-CoA + Acetyl-CoA. Octanoyl-CoA + Acetyl-CoA <=> CoA + 3-Oxodecanoyl-CoA (R03778, EC 2.3.1.16). Catalysed by acetyl-CoA acyltransferase: RE409_03485, RE409_25495.
Step 17: Octanoyl-CoA => trans-Oct-2-enoyl-CoA. Octanoyl-CoA + FAD <=> trans-Oct-2-enoyl-CoA + FADH2 (R03777, EC 1.3.8.7, 1.3.8.8). Catalysed by acyl-CoA dehydrogenase: RE409_07595, RE409_12505, RE409_13460, RE409_15275, RE409_15355, RE409_29355; long-chain-acyl-CoA dehydrogenase: RE409_03480.
Step 18: trans-Oct-2-enoyl-CoA <=> (S)-3-Hydroxyoctanoyl-CoA. (S)-3-Hydroxyoctanoyl-CoA <=> trans-Oct-2-enoyl-CoA + H2O (R04746, EC 4.2.1.17). Catalysed by enoyl-CoA hydratase: RE409_05515; enoyl-CoA hydratase: RE409_20420.
Step 19: (S)-3-Hydroxyoctanoyl-CoA <=> 3-Oxooctanoyl-CoA. (S)-3-Hydroxyoctanoyl-CoA + NAD+ <=> 3-Oxooctanoyl-CoA + NADH + H+ (R04745, EC 1.1.1.35). Catalysed by 3-hydroxyacyl-CoA dehydrogenase: RE409_25500.
Step 20: 3-Oxooctanoyl-CoA <=> Hexanoyl-CoA + Acetyl-CoA. Hexanoyl-CoA + Acetyl-CoA <=> CoA + 3-Oxooctanoyl-CoA (R04747, EC 2.3.1.16). Catalysed by acetyl-CoA acyltransferase: RE409_03485, RE409_25495.
Step 21: Hexanoyl-CoA => trans-Hex-2-enoyl-CoA. Hexanoyl-CoA + FAD <=> trans-Hex-2-enoyl-CoA + FADH2 (R04751, EC 1.3.8.1, 1.3.8.7, 1.3.8.8). Catalysed by butyryl-CoA dehydrogenase: RE409_05675, RE409_26800; acyl-CoA dehydrogenase: RE409_07595, RE409_12505, RE409_13460, RE409_15275, RE409_15355, RE409_29355; long-chain-acyl-CoA dehydrogenase: RE409_03480.
Step 22: trans-Hex-2-enoyl-CoA <=> (S)-Hydroxyhexanoyl-CoA. (S)-Hydroxyhexanoyl-CoA <=> trans-Hex-2-enoyl-CoA + H2O (R04749, EC 4.2.1.17). Catalysed by enoyl-CoA hydratase: RE409_05515.
Step 23: (S)-Hydroxyhexanoyl-CoA <=> 3-Oxohexanoyl-CoA. (S)-Hydroxyhexanoyl-CoA + NAD+ <=> 3-Oxohexanoyl-CoA + NADH + H+ (R04748, EC 1.1.1.35). Catalysed by 3-hydroxyacyl-CoA dehydrogenase: RE409_25500.
Step 24: 3-Oxohexanoyl-CoA <=> Butanoyl-CoA + Acetyl-CoA. Acetyl-CoA + Butanoyl-CoA <=> CoA + 3-Oxohexanoyl-CoA (R01177, EC 2.3.1.16, 2.3.1.9). Catalysed by acetyl-CoA C-acetyltransferase: RE409_10685, RE409_10695, RE409_12775, RE409_21200, RE409_22330, RE409_26815, RE409_28200; acetyl-CoA acyltransferase: RE409_03485, RE409_25495.
Step 25: Butanoyl-CoA <=> Crotonoyl-CoA. Butanoyl-CoA + FAD <=> FADH2 + Crotonoyl-CoA (R01175, EC 1.3.8.1, 1.3.8.7). Catalysed by butyryl-CoA dehydrogenase: RE409_05675, RE409_26800; acyl-CoA dehydrogenase: RE409_07595, RE409_12505, RE409_13460, RE409_15275, RE409_15355, RE409_29355.
Step 26: Crotonoyl-CoA <=> (S)-3-Hydroxybutanoyl-CoA. (S)-3-Hydroxybutanoyl-CoA <=> Crotonoyl-CoA + H2O (R03026, EC 4.2.1.17). Catalysed by enoyl-CoA hydratase: RE409_05515; enoyl-CoA hydratase: RE409_20420.
Step 27: (S)-3-Hydroxybutanoyl-CoA <=> Acetoacetyl-CoA. (S)-3-Hydroxybutanoyl-CoA + NAD+ <=> Acetoacetyl-CoA + NADH + H+ (R01975, EC 1.1.1.35). Catalysed by 3-hydroxyacyl-CoA dehydrogenase: RE409_25500.
Step 28: Acetoacetyl-CoA <=> Acetyl-CoA. 2 Acetyl-CoA <=> CoA + Acetoacetyl-CoA (R00238, EC 2.3.1.16, 2.3.1.9). Catalysed by acetyl-CoA C-acetyltransferase: RE409_10685, RE409_10695, RE409_12775, RE409_21200, RE409_22330, RE409_26815, RE409_28200; acetyl-CoA acyltransferase: RE409_03485, RE409_25495.

Fatty acid biosynthesis, initiation (module M00082, complete in this genome)
Step 1: Acetyl-CoA => Malonyl-CoA. ATP + Acetyl-CoA + HCO3- <=> ADP + Orthophosphate + Malonyl-CoA (R00742, EC 6.4.1.2). Catalysed by acetyl-CoA carboxylase, biotin carboxylase subunit: RE409_04655, RE409_12855, accC (RE409_18655); acetyl-CoA carboxylase carboxyl transferase subunit alpha: accA (RE409_20775), RE409_29935; acetyl-CoA carboxylase carboxyl transferase subunit beta: accD (RE409_20780), accD (RE409_29940); acetyl-CoA carboxylase biotin carboxyl carrier protein: RE409_04650, RE409_12860, accB (RE409_18660).
Step 2: Malonyl-CoA => Malonyl-[acyl-carrier protein]. Malonyl-CoA + Acyl-carrier protein <=> CoA + Malonyl-[acyl-carrier protein] (R01626, EC 2.3.1.39). Catalysed by [acyl-carrier-protein] S-malonyltransferase: fabD (RE409_08585).
Step 3: From the substrate of step 1: Acetyl-CoA => Acetyl-[acyl-carrier protein]. Reaction R01624. No gene is listed for this step.
Step 4: Acetyl-[acyl-carrier protein] + Malonyl-[acyl-carrier protein] => Acetoacetyl-[acp]. Reaction R04355 (fabF), as in step 1 of module M00083.
* Alternative to steps 3-4: Acetyl-CoA + Malonyl-[acyl-carrier protein] => Acetoacetyl-[acp]. Acetyl-CoA + Malonyl-[acyl-carrier protein] <=> Acetoacetyl-[acp] + CoA + CO2 (R10707, EC 2.3.1.180). Catalysed by 3-oxoacyl-[acyl-carrier-protein] synthase III: RE409_06855, RE409_22745.

Further reactions
* Hexadecanoic acid => Palmitoyl-CoA. ATP + Hexadecanoic acid + CoA <=> AMP + Palmitoyl-CoA + Diphosphate (R01280, EC 6.2.1.3). Catalysed by long-chain-fatty-acid---CoA ligase: RE409_06520, RE409_07605, RE409_10675, RE409_10705, RE409_12495, RE409_13535, RE409_20430.
* Hexadecanoyl-[acp] => 3-Oxostearoyl-[acp]. Hexadecanoyl-[acp] + Malonyl-[acyl-carrier protein] <=> 3-Oxostearoyl-[acp] + Acyl-carrier protein + CO2 (R07762, EC 2.3.1.179). Catalysed by 3-oxoacyl-[acyl-carrier-protein] synthase II: fabF.
* 3-Oxostearoyl-[acp] => (3R)-3-Hydroxyoctadecanoyl-[acyl-carrier protein]. 3-Oxostearoyl-[acp] + NADPH + H+ <=> (3R)-3-Hydroxyoctadecanoyl-[acyl-carrier protein] + NADP+ (R07763, EC 1.1.1.100). Catalysed by 3-oxoacyl-[acyl-carrier protein] reductase: RE409_07765, fabG, RE409_09140, RE409_10770, RE409_12510, RE409_13995, RE409_14335, RE409_14585, RE409_16565, RE409_22685, RE409_24055.
* (3R)-3-Hydroxyoctadecanoyl-[acyl-carrier protein] => (2E)-Octadecenoyl-[acp]. (3R)-3-Hydroxyoctadecanoyl-[acyl-carrier protein] <=> (2E)-Octadecenoyl-[acp] + H2O (R07764, EC 2.3.1.-, 4.2.1.-). Catalysed by 3-hydroxyacyl-[acyl-carrier-protein] dehydratase: fabZ.
* (2E)-Octadecenoyl-[acp] => Octadecanoyl-[acyl-carrier protein]. (2E)-Octadecenoyl-[acp] + NADH + H+ <=> Octadecanoyl-[acyl-carrier protein] + NAD+ (R07765, EC 1.3.1.9). Catalysed by enoyl-[acyl-carrier protein] reductase I: fabI; enoyl-[acyl-carrier protein] reductase II: RE409_05560.

Modules complete in this genome
* beta-Oxidation, acyl-CoA synthesis (M00086)
* Fatty acid biosynthesis, initiation (M00082)
* Fatty acid biosynthesis, elongation (M00083)
* beta-Oxidation (M00087)
